A KEGG organism pathway
Organism: Campylobacter lari subsp. concheus LMG 11760 (Prokaryotes > Bacteria > Campylobacterota > Campylobacter)
The steps and any description are KEGG's general ones. This genome's genes are matched to them by orthology.
Only part of this genome's gene assignments is listed here.

## Reaction sequence 1
(1) L-Serine <=> O-Acetyl-L-serine. L-Serine + Acetyl-CoA <=> O-Acetyl-L-serine + CoA (R00586, EC 2.3.1.30). Catalysed by serine O-acetyltransferase: CONCH_0312, cysE (CONCH_0761).
(2) O-Acetyl-L-serine + Hydrogen sulfide => L-Cysteine. O-Acetyl-L-serine + Hydrogen sulfide <=> L-Cysteine + Acetate (R00897, EC 2.5.1.47). Catalysed by cysteine synthase: cysK (CONCH_1185).

## Reaction sequence 2 (genes listed for only part of it)
(1) L-Aspartate => 4-Phospho-L-aspartate. ATP + L-Aspartate <=> ADP + 4-Phospho-L-aspartate (R00480, EC 2.7.2.4). Catalysed by aspartate kinase: lysC (CONCH_0678).
(2) 4-Phospho-L-aspartate => L-Aspartate 4-semialdehyde. L-Aspartate 4-semialdehyde + Orthophosphate + NADP+ <=> 4-Phospho-L-aspartate + NADPH + H+ (R02291, EC 1.2.1.11). Catalysed by aspartate-semialdehyde dehydrogenase: asd (CONCH_0532).
(3) L-Aspartate 4-semialdehyde <=> L-Homoserine. L-Homoserine + NAD+ <=> L-Aspartate 4-semialdehyde + NADH + H+ (R01773, EC 1.1.1.3). Catalysed by homoserine dehydrogenase: hom (CONCH_1360). Alternatively: L-Homoserine + NADP+ <=> L-Aspartate 4-semialdehyde + NADPH + H+ (R01775, EC 1.1.1.3). Catalysed by homoserine dehydrogenase: hom.
(4) L-Homoserine <=> O-Succinyl-L-homoserine. Reaction R01777.
(5) O-Succinyl-L-homoserine => L-Cystathionine. Reaction R03260.
(6) From the product of step 3: L-Homoserine => O-Phospho-L-homoserine. ATP + L-Homoserine <=> ADP + O-Phospho-L-homoserine (R01771, EC 2.7.1.39). Catalysed by homoserine kinase: thrB (CONCH_0217).
(7) O-Phospho-L-homoserine => L-Cystathionine. Reaction R13363.
(8) L-Cystathionine => L-Homocysteine. L-Cystathionine + H2O <=> L-Homocysteine + Ammonia + Pyruvate (R01286, EC 4.4.1.13). Catalysed by cysteine-S-conjugate beta-lyase: metC (CONCH_0282).
(9) L-Homocysteine => L-Methionine. Reaction R00946 or R04405.

## Further reactions
- L-Methionine => S-Adenosyl-L-methionine. Orthophosphate + Diphosphate + S-Adenosyl-L-methionine <=> ATP + L-Methionine + H2O (R00177, EC 2.5.1.6). Catalysed by S-adenosylmethionine synthetase: metK (CONCH_1005).
- 5'-Methylthioadenosine => 5-Methylthio-D-ribose. 5'-Methylthioadenosine + H2O <=> Adenine + 5-Methylthio-D-ribose (R01401, EC 3.2.2.9). Catalysed by adenosylhomocysteine/aminodeoxyfutalosine nucleosidase: pfs (CONCH_0202).
- 5'-Methylthioadenosine => S-Methyl-5-thio-D-ribose 1-phosphate. 5'-Methylthioadenosine + Orthophosphate <=> Adenine + S-Methyl-5-thio-D-ribose 1-phosphate (R01402, EC 2.4.2.28). Catalysed by purine-nucleoside/S-methyl-5'-thioadenosine phosphorylase / adenosine deaminase: CONCH_1054.
- S-Adenosyl-L-homocysteine => S-Ribosyl-L-homocysteine. S-Adenosyl-L-homocysteine + H2O <=> S-Ribosyl-L-homocysteine + Adenine (R00194, EC 3.2.2.9). Catalysed by adenosylhomocysteine/aminodeoxyfutalosine nucleosidase: pfs.
- 2-Oxobutanoate <=> (S)-2-Aminobutanoate. (S)-2-Aminobutanoate + 2-Oxoglutarate <=> 2-Oxobutanoate + L-Glutamate (R10991, EC 2.6.1.42). Catalysed by branched-chain amino acid aminotransferase: ilvE (CONCH_1350).
- L-Cysteine <=> Pyruvate. L-Cysteine + H2O <=> Hydrogen sulfide + Pyruvate + Ammonia (R00782, EC 4.4.1.13). Catalysed by cysteine-S-conjugate beta-lyase: metC.
- 3-Sulfino-L-alanine => 3-Sulfinylpyruvate. 3-Sulfino-L-alanine + 2-Oxoglutarate <=> 3-Sulfinylpyruvate + L-Glutamate (R02619, EC 2.6.1.1). Catalysed by aspartate aminotransferase: aspB (CONCH_0590).
- L-Cysteine <=> Mercaptopyruvate. L-Cysteine + 2-Oxoglutarate <=> Mercaptopyruvate + Glutamate (R00896, EC 2.6.1.1). Catalysed by aspartate aminotransferase: aspB.
- L-Cysteate <=> 3-Sulfopyruvate. L-Cysteate + 2-Oxoglutarate <=> 3-Sulfopyruvate + L-Glutamate (R02433, EC 2.6.1.1). Catalysed by aspartate aminotransferase: aspB.
- L-Cystine => Thiocysteine. L-Cystine + H2O <=> Pyruvate + Ammonia + Thiocysteine (R02408, EC 4.4.1.13). Catalysed by cysteine-S-conjugate beta-lyase: metC.
- L-Serine => Dehydroalanine. L-Serine <=> Dehydroalanine + H2O (R00590, EC 4.3.1.17). Catalysed by L-serine dehydratase: sdaA (CONCH_0085).
- O-Phospho-L-serine <=> 3-Phosphonooxypyruvate. O-Phospho-L-serine + 2-Oxoglutarate <=> 3-Phosphonooxypyruvate + L-Glutamate (R04173, EC 2.6.1.52). Catalysed by phosphoserine aminotransferase: serC (CONCH_1300).
- 3-Phosphonooxypyruvate <=> 3-Phospho-D-glycerate. 3-Phospho-D-glycerate + NAD+ <=> 3-Phosphonooxypyruvate + NADH + H+ (R01513, EC 1.1.1.95). Catalysed by D-3-phosphoglycerate dehydrogenase / 2-oxoglutarate reductase: serA (CONCH_1148).
- O-Phospho-L-serine => L-Cysteine. O-Phospho-L-serine + Hydrogen sulfide <=> L-Cysteine + Orthophosphate (R07274, EC 2.5.1.47). Catalysed by cysteine synthase: cysK.
- 1-Aminocyclopropane-1-carboxylate => 2-Oxobutanoate. 1-Aminocyclopropane-1-carboxylate + H2O <=> 2-Oxobutanoate + Ammonia (R00997, EC 3.5.99.7). Catalysed by 1-aminocyclopropane-1-carboxylate deaminase: acd (CONCH_0860).
- (2R)-3-Sulfolactate <=> 3-Sulfopyruvate. (2R)-3-Sulfolactate + NAD+ <=> 3-Sulfopyruvate + NADH + H+ (R07136, EC 1.1.1.37). Catalysed by malate dehydrogenase: mdh (CONCH_0834).

Name of this pathway: Cysteine and methionine metabolism - Campylobacter lari subsp. concheus LMG 11760
KEGG pathway cll00270
Class: Metabolism > Amino acid metabolism

Cysteine and methionine are sulfur-containing amino acids. Cysteine is synthesized from serine through different pathways in different organism groups. In bacteria and plants, cysteine is converted from serine (via acetylserine) by transfer of hydrogen sulfide. In animals, methionine-derived homocysteine is used as sulfur source and its condensation product with serine (cystathionine) is converted to cysteine. Cysteine is metabolized to pyruvate in multiple routes. Methionine is an essential amino acid, which animals cannot synthesize. In bacteria and plants, methionine is synthesized from aspartate. S-Adenosylmethionine (SAM), synthesized from methionine and ATP, is a methyl group donor in many important transfer reactions including DNA methylation for regulation of gene expression. SAM may also be used to regenerate methionine in the methionine salvage pathway.

## Modules complete in this genome
- Cysteine biosynthesis, serine => cysteine (M00021)
